One subsystem of protein (wtscott31/megasphaera-mjr8396c-gem), a genome-scale metabolic model of an organism or community that the file does not name: 6 reactions and 3 genes.

1. meso-2,6-diaminoheptanedioate carboxy-lyase (L-lysine-forming), EC 4.1.1.20
   H+ + meso-2,6-Diaminopimelate => CO2 + L-Lysine  (cytosol)

2. ATP:L-aspartate 4-phosphotransferase, EC 2.7.2.4
   ATP + L-Aspartate <=> ADP + 4-Phospho-L-aspartate  (cytosol)

3. L-Aspartate-4-semialdehyde:NADP+ oxidoreductase (phosphorylating), EC 1.2.1.11
   Phosphate + NADP + L-Aspartate4-semialdehyde <=> H+ + NADPH + 4-Phospho-L-aspartate  (cytosol)
   Genes: WP_011742678.1

4. L-Aspartate-4-semialdehyde hydro-lyase (adding pyruvate and cyclizing), EC 4.3.3.7
   Pyruvate + L-Aspartate4-semialdehyde => H2O + H+ + (2S,4S)-4-Hydroxy-2,3,4,5-tetrahydrodipicolinate  (cytosol)
   Genes: WP_038444956.1

5. 2,3,4,5-Tetrahydrodipicolinate:NAD+ oxidoreductase, EC 1.17.1.8
   H+ + NADH + (2S,4S)-4-Hydroxy-2,3,4,5-tetrahydrodipicolinate => H2O + NAD + tetrahydrodipicolinate  (cytosol)
   Genes: WP_003806709.1

6. 2,3,4,5-Tetrahydrodipicolinate:NADP+ oxidoreductase, EC 1.17.1.8
   H+ + NADPH + (2S,4S)-4-Hydroxy-2,3,4,5-tetrahydrodipicolinate => H2O + NADP + tetrahydrodipicolinate  (cytosol)
   Genes: WP_003806709.1

Genes: WP_011742678.1, WP_038444956.1, WP_003806709.1

Subsystem: L-lysine biosynthesis III